Metabolic pathways - Thalassolituus hydrocarboniclasticus (part 2 of 5)
KEGG pathway twan01100
Organism: Thalassolituus hydrocarboniclasticus (Prokaryotes > Bacteria > other Gammaproteobacteria > Thalassolituus)
The steps and any description are KEGG's general ones. This genome's genes are matched to them by orthology.
Only part of this genome's gene assignments is listed here.

Methylcitrate cycle (module M00982, complete in this genome)
6) Succinate <=> Fumarate. Quinone + Succinate <=> Hydroquinone + Fumarate (R02164, EC 1.3.5.1). Catalysed by succinate dehydrogenase cytochrome b subunit: sdhC (HUF19_07875); succinate dehydrogenase membrane anchor subunit: sdhD (HUF19_07880).
7) Fumarate <=> (S)-Malate. Reaction R01082.
8) (S)-Malate <=> Oxaloacetate. (S)-Malate + Quinone <=> Oxaloacetate + Hydroquinone (R00361, EC 1.1.5.4). Catalysed by malate dehydrogenase (quinone): mqo (HUF19_04390), mqo (HUF19_16165).

Shikimate pathway, phosphoenolpyruvate + erythrose-4P => chorismate (module M00022, complete in this genome)
1) Phosphoenolpyruvate + D-Erythrose 4-phosphate <=> 2-Dehydro-3-deoxy-D-arabino-heptonate 7-phosphate. Phosphoenolpyruvate + D-Erythrose 4-phosphate + H2O <=> 2-Dehydro-3-deoxy-D-arabino-heptonate 7-phosphate + Orthophosphate (R01826, EC 2.5.1.54). Catalysed by 3-deoxy-7-phosphoheptulonate synthase: HUF19_08360, HUF19_13380.
2) 2-Dehydro-3-deoxy-D-arabino-heptonate 7-phosphate <=> 3-Dehydroquinate. 2-Dehydro-3-deoxy-D-arabino-heptonate 7-phosphate <=> 3-Dehydroquinate + Orthophosphate (R03083, EC 4.2.3.4). Catalysed by 3-dehydroquinate synthase: aroB (HUF19_01755).
3) 3-Dehydroquinate <=> 3-Dehydroshikimate. 3-Dehydroquinate <=> 3-Dehydroshikimate + H2O (R03084, EC 4.2.1.10). Catalysed by 3-dehydroquinate dehydratase II: aroQ (HUF19_04090).
4) 3-Dehydroshikimate <=> Shikimate. Shikimate + NADP+ <=> 3-Dehydroshikimate + NADPH + H+ (R02413, EC 1.1.1.25). Catalysed by shikimate dehydrogenase: aroE (HUF19_00180).
5) Shikimate <=> Shikimate 3-phosphate. ATP + Shikimate <=> ADP + Shikimate 3-phosphate (R02412, EC 2.7.1.71). Catalysed by shikimate kinase: aroK (HUF19_01750).
6) Shikimate 3-phosphate <=> 5-O-(1-Carboxyvinyl)-3-phosphoshikimate. Reaction R03460.
7) 5-O-(1-Carboxyvinyl)-3-phosphoshikimate <=> Chorismate. 5-O-(1-Carboxyvinyl)-3-phosphoshikimate <=> Chorismate + Orthophosphate (R01714, EC 4.2.3.5). Catalysed by chorismate synthase: aroC (HUF19_11400).

Riboflavin biosynthesis, plants and bacteria, GTP => riboflavin/FMN/FAD (module M00125, complete in this genome)
1) GTP <=> 2,5-Diamino-6-(5-phospho-D-ribosylamino)pyrimidin-4(3H)-one. GTP + 4 H2O <=> Formate + 2,5-Diamino-6-(5-phospho-D-ribosylamino)pyrimidin-4(3H)-one + 2 Orthophosphate (R00425, EC 3.5.4.25). Catalysed by GTP cyclohydrolase II: ribA (HUF19_01895); 3,4-dihydroxy 2-butanone 4-phosphate synthase / GTP cyclohydrolase II: ribB (HUF19_02920).
2) 2,5-Diamino-6-(5-phospho-D-ribosylamino)pyrimidin-4(3H)-one <=> 5-Amino-6-(5'-phosphoribosylamino)uracil. 2,5-Diamino-6-(5-phospho-D-ribosylamino)pyrimidin-4(3H)-one + H2O <=> 5-Amino-6-(5'-phosphoribosylamino)uracil + Ammonia (R03459, EC 3.5.4.26). Catalysed by diaminohydroxyphosphoribosylaminopyrimidine deaminase / 5-amino-6-(5-phosphoribosylamino)uracil reductase: ribD (HUF19_02930).
3) 5-Amino-6-(5'-phosphoribosylamino)uracil <=> 5-Amino-6-(5'-phospho-D-ribitylamino)uracil. 5-Amino-6-(5'-phospho-D-ribitylamino)uracil + NADP+ <=> 5-Amino-6-(5'-phosphoribosylamino)uracil + NADPH + H+ (R03458, EC 1.1.1.193). Catalysed by diaminohydroxyphosphoribosylaminopyrimidine deaminase / 5-amino-6-(5-phosphoribosylamino)uracil reductase: ribD.
4) 5-Amino-6-(5'-phospho-D-ribitylamino)uracil <=> 5-Amino-6-(1-D-ribitylamino)uracil. Reaction R07280.
5) New starting compound: D-Ribulose 5-phosphate <=> L-3,4-Dihydroxybutan-2-one 4-phosphate. D-Ribulose 5-phosphate <=> L-3,4-Dihydroxybutan-2-one 4-phosphate + Formate (R07281, EC 4.1.99.12). Catalysed by 3,4-dihydroxy 2-butanone 4-phosphate synthase / GTP cyclohydrolase II: ribB.
6) 5-Amino-6-(1-D-ribitylamino)uracil + L-3,4-Dihydroxybutan-2-one 4-phosphate <=> 6,7-Dimethyl-8-(D-ribityl)lumazine. Reaction R04457.
7) 6,7-Dimethyl-8-(D-ribityl)lumazine <=> Riboflavin. Reaction R00066.
8) Riboflavin <=> FMN. ATP + Riboflavin <=> ADP + FMN (R00549, EC 2.7.1.26). Catalysed by riboflavin kinase / FMN adenylyltransferase: ribF (HUF19_03925).
9) FMN <=> FAD. ATP + FMN <=> Diphosphate + FAD (R00161, EC 2.7.7.2). Catalysed by riboflavin kinase / FMN adenylyltransferase: ribF.

Pyridoxal phosphate biosynthesis, erythrose-4P => pyridoxal-P (module M00124, complete in this genome)
1) D-Erythrose 4-phosphate <=> 4-Phospho-D-erythronate. Reaction R01825.
2) 4-Phospho-D-erythronate <=> 2-Oxo-3-hydroxy-4-phosphobutanoate. 4-Phospho-D-erythronate + NAD+ <=> 2-Oxo-3-hydroxy-4-phosphobutanoate + NADH + H+ (R04210, EC 1.1.1.290). Catalysed by erythronate-4-phosphate dehydrogenase: pdxB (HUF19_09510).
3) 2-Oxo-3-hydroxy-4-phosphobutanoate <=> O-Phospho-4-hydroxy-L-threonine. O-Phospho-4-hydroxy-L-threonine + 2-Oxoglutarate <=> 2-Oxo-3-hydroxy-4-phosphobutanoate + L-Glutamate (R05085, EC 2.6.1.52). Catalysed by phosphoserine aminotransferase: serC (HUF19_11255).
4) O-Phospho-4-hydroxy-L-threonine <=> 2-Amino-3-oxo-4-phosphonooxybutyrate. O-Phospho-4-hydroxy-L-threonine + NAD+ <=> 2-Amino-3-oxo-4-phosphonooxybutyrate + NADH + H+ (R05681, EC 1.1.1.262). Catalysed by 4-hydroxythreonine-4-phosphate dehydrogenase: pdxA (HUF19_14565).
5) 2-Amino-3-oxo-4-phosphonooxybutyrate <=> 3-Amino-2-oxopropyl phosphate. 2-Amino-3-oxo-4-phosphonooxybutyrate <=> 3-Amino-2-oxopropyl phosphate + CO2 (R07406, EC 1.1.1.262). Catalysed by 4-hydroxythreonine-4-phosphate dehydrogenase: pdxA.
6) 3-Amino-2-oxopropyl phosphate <=> Pyridoxine phosphate. 3-Amino-2-oxopropyl phosphate + 1-Deoxy-D-xylulose 5-phosphate <=> Pyridoxine phosphate + Orthophosphate + 2 H2O (R05838, EC 2.6.99.2). Catalysed by pyridoxine 5-phosphate synthase: pdxJ (HUF19_05375).
7) Pyridoxine phosphate <=> Pyridoxal phosphate. Pyridoxine phosphate + Oxygen <=> Hydrogen peroxide + Pyridoxal phosphate (R00278, EC 1.4.3.5). Catalysed by pyridoxamine 5'-phosphate oxidase: pdxH (HUF19_06815).

Adenine ribonucleotide degradation, AMP => Urate (module M00958, complete in this genome)
1) AMP <=> IMP. Reaction R00181.
2) IMP <=> Inosine. IMP + H2O <=> Inosine + Orthophosphate (R01126, EC 3.1.3.5, 3.1.3.-). Catalysed by 5'/3'-nucleotidase: surE (HUF19_15040); GMP/IMP 5'-nucleotidase: yrfG (HUF19_00480).
3) From the substrate of step 1: AMP <=> Adenosine. AMP + H2O <=> Adenosine + Orthophosphate (R00183, EC 3.1.3.5). Catalysed by 5'/3'-nucleotidase: surE.
4) Adenosine <=> Inosine. Adenosine + H2O <=> Inosine + Ammonia (R01560, EC 3.5.4.4). Catalysed by purine-nucleoside/S-methyl-5'-thioadenosine phosphorylase / adenosine deaminase: pgeF (HUF19_04020).
5) Inosine <=> Hypoxanthine. Inosine + Orthophosphate <=> Hypoxanthine + alpha-D-Ribose 1-phosphate (R01863, EC 2.4.2.1). Catalysed by purine-nucleoside/S-methyl-5'-thioadenosine phosphorylase / adenosine deaminase: pgeF; purine/pyrimidine-nucleoside phosphorylase: HUF19_04515.
6) Hypoxanthine <=> Xanthine. Hypoxanthine + NAD+ + H2O <=> Xanthine + NADH + H+ (R01768, EC 1.17.1.4). Catalysed by xanthine dehydrogenase small subunit: xdhA (HUF19_15205); xanthine dehydrogenase large subunit: xdhB (HUF19_15200).
7) Xanthine <=> Urate. Xanthine + NAD+ + H2O <=> Urate + NADH + H+ (R02103, EC 1.17.1.4). Catalysed by xanthine dehydrogenase small subunit: xdhA; xanthine dehydrogenase large subunit: xdhB.

Ornithine biosynthesis, glutamate => ornithine (module M00028, complete in this genome)
1) L-Glutamate <=> N-Acetyl-L-glutamate. Acetyl-CoA + L-Glutamate <=> CoA + N-Acetyl-L-glutamate (R00259, EC 2.3.1.1). Catalysed by glutamate N-acetyltransferase / amino-acid N-acetyltransferase: argJ (HUF19_04785); amino-acid N-acetyltransferase: argA (HUF19_17245).
2) N-Acetyl-L-glutamate <=> N-Acetyl-L-glutamate 5-phosphate. ATP + N-Acetyl-L-glutamate <=> ADP + N-Acetyl-L-glutamate 5-phosphate (R02649, EC 2.7.2.8). Catalysed by acetylglutamate kinase: argB (HUF19_17530).
3) N-Acetyl-L-glutamate 5-phosphate <=> N-Acetyl-L-glutamate 5-semialdehyde. Reaction R03443.
4) N-Acetyl-L-glutamate 5-semialdehyde <=> N-Acetylornithine. N-Acetylornithine + 2-Oxoglutarate <=> N-Acetyl-L-glutamate 5-semialdehyde + L-Glutamate (R02283, EC 2.6.1.11). Catalysed by acetylornithine/N-succinyldiaminopimelate aminotransferase: HUF19_12485.
5) N-Acetylornithine <=> L-Ornithine. N-Acetylornithine + H2O <=> Acetate + L-Ornithine (R00669, EC 3.5.1.16). Catalysed by acetylornithine deacetylase: argE (HUF19_17240). Alternatively: N-Acetylornithine + L-Glutamate <=> L-Ornithine + N-Acetyl-L-glutamate (R02282, EC 2.3.1.35). Catalysed by glutamate N-acetyltransferase / amino-acid N-acetyltransferase: argJ.

Guanine ribonucleotide biosynthesis, IMP => GDP,GTP (module M00050, complete in this genome)
1) IMP <=> Xanthosine 5'-phosphate. IMP + NAD+ + H2O <=> Xanthosine 5'-phosphate + NADH + H+ (R01130, EC 1.1.1.205). Catalysed by IMP dehydrogenase: guaB (HUF19_10325).
2) Xanthosine 5'-phosphate <=> GMP. ATP + Xanthosine 5'-phosphate + Ammonia <=> AMP + Diphosphate + GMP (R01230, EC 6.3.5.2). Catalysed by GMP synthase (glutamine-hydrolysing): guaA (HUF19_10320). Alternatively: ATP + Xanthosine 5'-phosphate + L-Glutamine + H2O <=> AMP + Diphosphate + GMP + L-Glutamate (R01231, EC 6.3.5.2). Catalysed by GMP synthase (glutamine-hydrolysing): guaA.
3) GMP <=> GDP. ATP + GMP <=> ADP + GDP (R00332, EC 2.7.4.8). Catalysed by guanylate kinase: gmk (HUF19_17565).
4) GDP <=> GTP. ATP + GDP <=> ADP + GTP (R00330, EC 2.7.4.6). Catalysed by nucleoside-diphosphate kinase: ndk.

ADP-LDmanHep biosynthesis, sedoheptulose-7P => ADP-LDmanHep (module M00064, complete in this genome)
1) Sedoheptulose 7-phosphate <=> D-glycero-beta-D-manno-Heptose 7-phosphate (R05645, EC 5.3.1.28). Catalysed by D-sedoheptulose 7-phosphate isomerase: HUF19_04950.
2) D-glycero-beta-D-manno-Heptose 7-phosphate <=> D-glycero-beta-D-manno-Heptose 1,7-bisphosphate. ATP + D-glycero-beta-D-manno-Heptose 7-phosphate <=> ADP + D-glycero-beta-D-manno-Heptose 1,7-bisphosphate (R05646, EC 2.7.1.167). Catalysed by D-beta-D-heptose 7-phosphate kinase / D-beta-D-heptose 1-phosphate adenosyltransferase: hldE (HUF19_17210).
3) D-glycero-beta-D-manno-Heptose 1,7-bisphosphate <=> D-glycero-beta-D-manno-Heptose 1-phosphate. D-glycero-beta-D-manno-Heptose 1,7-bisphosphate + H2O <=> D-glycero-beta-D-manno-Heptose 1-phosphate + Orthophosphate (R05647, EC 3.1.3.82). Catalysed by D-glycero-D-manno-heptose 1,7-bisphosphate phosphatase: gmhB (HUF19_00060).
4) D-glycero-beta-D-manno-Heptose 1-phosphate <=> ADP-D-glycero-beta-D-manno-heptose. ATP + D-glycero-beta-D-manno-Heptose 1-phosphate <=> Diphosphate + ADP-D-glycero-beta-D-manno-heptose (R05644, EC 2.7.7.70). Catalysed by D-beta-D-heptose 7-phosphate kinase / D-beta-D-heptose 1-phosphate adenosyltransferase: hldE.
5) ADP-D-glycero-beta-D-manno-heptose <=> ADP-L-glycero-beta-D-manno-heptose (R05176, EC 5.1.3.20). Catalysed by ADP-L-glycero-D-manno-heptose 6-epimerase: rfaD (HUF19_17215).

Gluconeogenesis, oxaloacetate => fructose-6P (module M00003, complete in this genome)
1) Oxaloacetate <=> Phosphoenolpyruvate. ATP + Oxaloacetate <=> ADP + Phosphoenolpyruvate + CO2 (R00341, EC 4.1.1.49). Catalysed by phosphoenolpyruvate carboxykinase (ATP): HUF19_00465.
2) Phosphoenolpyruvate <=> 2-Phospho-D-glycerate. 2-Phospho-D-glycerate <=> Phosphoenolpyruvate + H2O (R00658, EC 4.2.1.11). Catalysed by enolase 1/2/3: eno (HUF19_15065).
3) 2-Phospho-D-glycerate <=> 3-Phospho-D-glycerate. Reaction R01518.
4) 3-Phospho-D-glycerate <=> 3-Phospho-D-glyceroyl phosphate. ATP + 3-Phospho-D-glycerate <=> ADP + 3-Phospho-D-glyceroyl phosphate (R01512, EC 2.7.2.3). Catalysed by phosphoglycerate kinase: HUF19_02795.
5) 3-Phospho-D-glyceroyl phosphate <=> D-Glyceraldehyde 3-phosphate. D-Glyceraldehyde 3-phosphate + Orthophosphate + NAD+ <=> 3-Phospho-D-glyceroyl phosphate + NADH + H+ (R01061, EC 1.2.1.12). Catalysed by glyceraldehyde 3-phosphate dehydrogenase (phosphorylating): gap (HUF19_04395), HUF19_10500.
6) D-Glyceraldehyde 3-phosphate <=> Glycerone phosphate. Reaction R01015.
7) Glycerone phosphate + D-Glyceraldehyde 3-phosphate <=> D-Fructose 1,6-bisphosphate. D-Fructose 1,6-bisphosphate <=> Glycerone phosphate + D-Glyceraldehyde 3-phosphate (R01068, EC 4.1.2.13). Catalysed by fructose-bisphosphate aldolase, class II: fba (HUF19_02810).
8) D-Fructose 1,6-bisphosphate <=> D-Fructose 6-phosphate. Reaction R00762.

Pentose phosphate pathway, non-oxidative phase, fructose-6P => ribose-5P (module M00007, complete in this genome)
1) D-Fructose 6-phosphate + D-Glyceraldehyde 3-phosphate <=> D-Erythrose 4-phosphate + D-Xylulose 5-phosphate (R01067, EC 2.2.1.1). Catalysed by transketolase: tkt (HUF19_15135).
2) D-Erythrose 4-phosphate + D-Fructose 6-phosphate <=> Sedoheptulose 7-phosphate + D-Glyceraldehyde 3-phosphate. Sedoheptulose 7-phosphate + D-Glyceraldehyde 3-phosphate <=> D-Erythrose 4-phosphate + D-Fructose 6-phosphate (R08575, EC 2.2.1.2). Catalysed by transaldolase: tal (HUF19_08925).
3) Sedoheptulose 7-phosphate + D-Glyceraldehyde 3-phosphate <=> D-Ribose 5-phosphate + D-Xylulose 5-phosphate (R01641, EC 2.2.1.1). Catalysed by transketolase: tkt.
4) D-Xylulose 5-phosphate <=> D-Ribulose 5-phosphate. D-Ribulose 5-phosphate <=> D-Xylulose 5-phosphate (R01529, EC 5.1.3.1). Catalysed by ribulose-phosphate 3-epimerase: rpe (HUF19_04200).
5) D-Ribulose 5-phosphate <=> D-Ribose 5-phosphate. D-Ribose 5-phosphate <=> D-Ribulose 5-phosphate (R01056, EC 5.3.1.6). Catalysed by ribose 5-phosphate isomerase A: rpiA (HUF19_17330).

Biotin biosynthesis, pimeloyl-ACP/CoA => biotin (module M00123, complete in this genome)
1) Pimeloyl-[acyl-carrier protein] <=> 8-Amino-7-oxononanoate. Pimeloyl-[acyl-carrier protein] + L-Alanine <=> 8-Amino-7-oxononanoate + Acyl-carrier protein + CO2 (R10124, EC 2.3.1.47). Catalysed by 8-amino-7-oxononanoate synthase: bioF (HUF19_04665).
2) New starting compound: Pimeloyl-CoA <=> 8-Amino-7-oxononanoate. Pimeloyl-CoA + L-Alanine <=> 8-Amino-7-oxononanoate + CoA + CO2 (R03210, EC 2.3.1.47). Catalysed by 8-amino-7-oxononanoate synthase: bioF.
3) 8-Amino-7-oxononanoate <=> 7,8-Diaminononanoate. S-Adenosyl-L-methionine + 8-Amino-7-oxononanoate <=> S-Adenosyl-4-methylthio-2-oxobutanoate + 7,8-Diaminononanoate (R03231, EC 2.6.1.62). Catalysed by adenosylmethionine---8-amino-7-oxononanoate aminotransferase: bioA (HUF19_04670).
4) 7,8-Diaminononanoate <=> Dethiobiotin. ATP + 7,8-Diaminononanoate + CO2 <=> ADP + Orthophosphate + Dethiobiotin (R03182, EC 6.3.3.3). Catalysed by dethiobiotin synthetase: bioD (HUF19_04650).
5) Dethiobiotin <=> Biotin. Dethiobiotin + Sulfur donor + 2 S-Adenosyl-L-methionine + 2 e- + 2 H+ <=> Biotin + 2 L-Methionine + 2 5'-Deoxyadenosine (R01078, EC 2.8.1.6). Catalysed by biotin synthase: bioB (HUF19_14345).

Molybdenum cofactor biosynthesis, GTP => molybdenum cofactor (module M00880, complete in this genome)
1) GTP <=> (8S)-3',8-Cyclo-7,8-dihydroguanosine 5'-triphosphate. GTP + S-Adenosyl-L-methionine + Reduced acceptor <=> (8S)-3',8-Cyclo-7,8-dihydroguanosine 5'-triphosphate + 5'-Deoxyadenosine + L-Methionine + Acceptor (R09394, EC 4.1.99.22). Catalysed by GTP 3',8-cyclase: moaA (HUF19_16435), moaA (HUF19_16795).
2) (8S)-3',8-Cyclo-7,8-dihydroguanosine 5'-triphosphate <=> Precursor Z. (8S)-3',8-Cyclo-7,8-dihydroguanosine 5'-triphosphate + H2O <=> Precursor Z + Diphosphate (R11372, EC 4.6.1.17). Catalysed by cyclic pyranopterin monophosphate synthase: moaC (HUF19_16450), moaC (HUF19_16810).
3) Precursor Z <=> Molybdopterin. Precursor Z + 2 Thiocarboxy-[sulfur-carrier protein] <=> Molybdopterin + 2 Sulfur-carrier protein (R09395, EC 2.8.1.12). Catalysed by molybdopterin synthase catalytic subunit: moaE (HUF19_16460), moaE (HUF19_16820).
4) Molybdopterin <=> Adenylated molybdopterin. ATP + Molybdopterin <=> Diphosphate + Adenylated molybdopterin (R09726, EC 2.7.7.75). Catalysed by molybdopterin adenylyltransferase: moaB (HUF19_16445), moaB (HUF19_16805); molybdopterin adenylyltransferase: mog (HUF19_16400).
5) Adenylated molybdopterin <=> Molybdoenzyme molybdenum cofactor. Adenylated molybdopterin + Molybdate <=> Molybdoenzyme molybdenum cofactor + AMP + H2O (R09735, EC 2.10.1.1). Catalysed by molybdopterin molybdotransferase: moeA (HUF19_03005).

Pyrimidine deoxyribonucleotide biosynthesis, UDP => dTTP (module M00938, complete in this genome)
1) UDP <=> dUDP. Reaction R02018 (nrdA, nrdB), as in step 7 of module M00053.
2) dUDP <=> dUTP. Reaction R02331 (ndk), as in step 8 of module M00053.
3) dUTP <=> dUMP. dUTP + H2O <=> dUMP + Diphosphate (R02100, EC 3.6.1.23). Catalysed by dUTP diphosphatase: dut (HUF19_17520).
4) dUMP <=> dTMP. dUMP + 5,10-Methylenetetrahydrofolate <=> Dihydrofolate + dTMP (R02101, EC 2.1.1.45). Catalysed by thymidylate synthase: thyA (HUF19_00845).
5) dTMP <=> dTDP. Reaction R02094.
6) dTDP <=> dTTP. ATP + dTDP <=> ADP + dTTP (R02093, EC 2.7.4.6). Catalysed by nucleoside-diphosphate kinase: ndk.

Tryptophan biosynthesis, chorismate => tryptophan (module M00023, complete in this genome)
1) Chorismate <=> Anthranilate. Chorismate + Ammonia <=> Anthranilate + Pyruvate + H2O (R00985, EC 4.1.3.27). Catalysed by anthranilate synthase component I: HUF19_14295; anthranilate synthase component II: HUF19_14290. Alternatively: Chorismate + L-Glutamine <=> Anthranilate + Pyruvate + L-Glutamate (R00986, EC 4.1.3.27). Catalysed by anthranilate synthase component I: HUF19_14295; anthranilate synthase component II: HUF19_14290.
2) Anthranilate <=> N-(5-Phospho-D-ribosyl)anthranilate. N-(5-Phospho-D-ribosyl)anthranilate + Diphosphate <=> Anthranilate + 5-Phospho-alpha-D-ribose 1-diphosphate (R01073, EC 2.4.2.18). Catalysed by anthranilate phosphoribosyltransferase: trpD (HUF19_14285).
3) N-(5-Phospho-D-ribosyl)anthranilate <=> 1-(2-Carboxyphenylamino)-1-deoxy-D-ribulose 5-phosphate. Reaction R03509.
4) 1-(2-Carboxyphenylamino)-1-deoxy-D-ribulose 5-phosphate <=> Indoleglycerol phosphate. 1-(2-Carboxyphenylamino)-1-deoxy-D-ribulose 5-phosphate <=> Indoleglycerol phosphate + CO2 + H2O (R03508, EC 4.1.1.48). Catalysed by indole-3-glycerol phosphate synthase: trpC (HUF19_14280).
5) Indoleglycerol phosphate <=> L-Tryptophan. Reaction R02722.

Ectoine biosynthesis, aspartate => ectoine (module M00033, complete in this genome)
1) L-Aspartate <=> 4-Phospho-L-aspartate. Reaction R00480 (HUF19_14960), as in step 1 of module M00016.
2) 4-Phospho-L-aspartate <=> L-Aspartate 4-semialdehyde. Reaction R02291 (asd), as in step 2 of module M00016.
3) L-Aspartate 4-semialdehyde <=> L-2,4-Diaminobutanoate. L-Glutamate + L-Aspartate 4-semialdehyde <=> 2-Oxoglutarate + L-2,4-Diaminobutanoate (R06977, EC 2.6.1.76). Catalysed by diaminobutyrate-2-oxoglutarate transaminase: ectB (HUF19_00950).
4) L-2,4-Diaminobutanoate <=> N(gamma)-Acetyldiaminobutyrate. L-2,4-Diaminobutanoate + Acetyl-CoA <=> N(gamma)-Acetyldiaminobutyrate + CoA (R06978, EC 2.3.1.178). Catalysed by L-2,4-diaminobutyric acid acetyltransferase: ectA (HUF19_00955).
5) N(gamma)-Acetyldiaminobutyrate <=> Ectoine. Reaction R06979.

Citrate cycle, second carbon oxidation, 2-oxoglutarate => oxaloacetate (module M00011, complete in this genome)
1) 2-Oxoglutarate + Enzyme N6-(lipoyl)lysine => [Dihydrolipoyllysine-residue succinyltransferase] S-succinyldihydrolipoyllysine. 2-Oxoglutarate + Thiamin diphosphate <=> 3-Carboxy-1-hydroxypropyl-ThPP + CO2 (R00621, EC 1.2.4.2). Catalysed by 2-oxoglutarate dehydrogenase E1 component: HUF19_07895. Then: 3-Carboxy-1-hydroxypropyl-ThPP + Enzyme N6-(lipoyl)lysine <=> [Dihydrolipoyllysine-residue succinyltransferase] S-succinyldihydrolipoyllysine + Thiamin diphosphate (R03316, EC 1.2.4.2). Catalysed by 2-oxoglutarate dehydrogenase E1 component: HUF19_07895. Alternatively: 2-Oxoglutarate + Enzyme N6-(lipoyl)lysine <=> [Dihydrolipoyllysine-residue succinyltransferase] S-succinyldihydrolipoyllysine + CO2 (R01700, EC 1.2.4.2). Catalysed by 2-oxoglutarate dehydrogenase E1 component: HUF19_07895.
2) [Dihydrolipoyllysine-residue succinyltransferase] S-succinyldihydrolipoyllysine => Succinyl-CoA + Enzyme N6-(dihydrolipoyl)lysine. Succinyl-CoA + Enzyme N6-(dihydrolipoyl)lysine <=> CoA + [Dihydrolipoyllysine-residue succinyltransferase] S-succinyldihydrolipoyllysine (R02570, EC 2.3.1.61). Catalysed by 2-oxoglutarate dehydrogenase E2 component (dihydrolipoamide succinyltransferase): odhB (HUF19_07900).
3) Enzyme N6-(dihydrolipoyl)lysine <=> Enzyme N6-(lipoyl)lysine. Enzyme N6-(dihydrolipoyl)lysine + NAD+ <=> Enzyme N6-(lipoyl)lysine + NADH + H+ (R07618, EC 1.8.1.4). Catalysed by dihydrolipoyl dehydrogenase: lpdA (HUF19_07905).
4) Succinyl-CoA <=> Succinate. ATP + Succinate + CoA <=> ADP + Orthophosphate + Succinyl-CoA (R00405, EC 6.2.1.5). Catalysed by succinyl-CoA synthetase alpha subunit: sucD (HUF19_07915); succinyl-CoA synthetase beta subunit: sucC (HUF19_07910).
5) Succinate <=> Fumarate. Reaction R02164 (sdhC, sdhD), as in step 6 of module M00982.
6) Fumarate <=> (S)-Malate. Reaction R01082.
7) (S)-Malate <=> Oxaloacetate. Reaction R00361 (mqo), as in step 8 of module M00982.

Glycine cleavage system (module M00621, complete in this genome)
1) Glycine + Lipoylprotein <=> [Protein]-S8-aminomethyldihydrolipoyllysine + CO2 (R03425, EC 1.4.4.2). Catalysed by glycine cleavage system P protein (glycine dehydrogenase): gcvP (HUF19_04450).
2) [Protein]-S8-aminomethyldihydrolipoyllysine + Tetrahydrofolate <=> Dihydrolipoylprotein + 5,10-Methylenetetrahydrofolate + Ammonia (R04125, EC 2.1.2.10). Catalysed by glycine cleavage system T protein (aminomethyltransferase): gcvT (HUF19_04460).
3) Dihydrolipoylprotein <=> Lipoylprotein. Dihydrolipoylprotein + NAD+ <=> Lipoylprotein + NADH + H+ (R03815, EC 1.8.1.4). Catalysed by dihydrolipoyl dehydrogenase: lpdA.
4) From the substrate of step 2: Glycine + Tetrahydrofolate <=> Ammonia + 5,10-Methylenetetrahydrofolate. Glycine + Tetrahydrofolate + NAD+ <=> 5,10-Methylenetetrahydrofolate + Ammonia + CO2 + NADH + H+ (R01221, EC 1.4.1.27). Catalysed by glycine cleavage system P protein (glycine dehydrogenase): gcvP; dihydrolipoyl dehydrogenase: lpdA; glycine cleavage system T protein (aminomethyltransferase): gcvT; glycine cleavage system H protein: gcvH (HUF19_04455).

Leucine biosynthesis, 2-oxoisovalerate => 2-oxoisocaproate (module M00432, complete in this genome)
1) 3-Methyl-2-oxobutanoic acid + Acetyl-CoA <=> alpha-Isopropylmalate. alpha-Isopropylmalate + CoA <=> Acetyl-CoA + 3-Methyl-2-oxobutanoic acid + H2O (R01213, EC 2.3.3.13). Catalysed by 2-isopropylmalate synthase: HUF19_02450.
2) alpha-Isopropylmalate => (2R,3S)-3-Isopropylmalate. alpha-Isopropylmalate <=> 2-Isopropylmaleate + H2O (R03968, EC 4.2.1.33). Catalysed by 3-isopropylmalate/(R)-2-methylmalate dehydratase large subunit: leuC (HUF19_07950); 3-isopropylmalate/(R)-2-methylmalate dehydratase small subunit: leuD (HUF19_07955). Then: (2R,3S)-3-Isopropylmalate <=> 2-Isopropylmaleate + H2O (R04001, EC 4.2.1.33). Catalysed by 3-isopropylmalate/(R)-2-methylmalate dehydratase large subunit: leuC; 3-isopropylmalate/(R)-2-methylmalate dehydratase small subunit: leuD.
3) (2R,3S)-3-Isopropylmalate <=> 4-Methyl-2-oxopentanoate. (2R,3S)-3-Isopropylmalate + NAD+ <=> (2S)-2-Isopropyl-3-oxosuccinate + NADH + H+ (R04426, EC 1.1.1.85). Catalysed by 3-isopropylmalate dehydrogenase: leuB (HUF19_07960). Then: 4-Methyl-2-oxopentanoate + CO2 <=> (2S)-2-Isopropyl-3-oxosuccinate (R01652). Non-enzymatic.

Lipoic acid biosynthesis, plants and bacteria, octanoyl-ACP => dihydrolipoyl-E2/H (module M00881, complete in this genome)
1) Octanoyl-[acp] <=> [Lipoyl-carrier protein E2]-N6-octanoyl-L-lysine. Octanoyl-[acp] + Lipoyl-carrier protein E2 <=> [Lipoyl-carrier protein E2]-N6-octanoyl-L-lysine + Acyl-carrier protein (R12427, EC 2.3.1.181). Catalysed by lipoyl(octanoyl) transferase: lipB (HUF19_03845).
2) [Lipoyl-carrier protein E2]-N6-octanoyl-L-lysine <=> Enzyme N6-(dihydrolipoyl)lysine. [Lipoyl-carrier protein E2]-N6-octanoyl-L-lysine + [Fe-S] cluster scaffold protein carrying a [4Fe-4S]2+ cluster + 2 S-Adenosyl-L-methionine + 2 Reduced [2Fe-2S] ferredoxin + 8 H+ <=> Enzyme N6-(dihydrolipoyl)lysine + [Fe-S] cluster scaffold protein + 2 Hydrogen sulfide + 4 Fe2+ + 2 L-Methionine + 2 5'-Deoxyadenosine + 2 Oxidized [2Fe-2S] ferredoxin (R12423, EC 2.8.1.8). Catalysed by lipoyl synthase: lipA (HUF19_03850).
3) From the substrate of step 1: Octanoyl-[acp] <=> [Glycine cleavage system H]-N6-octanoyl-L-lysine. Octanoyl-[acp] + Glycine cleavage system H <=> [Glycine cleavage system H]-N6-octanoyl-L-lysine + Acyl-carrier protein (R12428, EC 2.3.1.181). Catalysed by lipoyl(octanoyl) transferase: lipB.
4) [Glycine cleavage system H]-N6-octanoyl-L-lysine <=> Dihydrolipoylprotein. [Glycine cleavage system H]-N6-octanoyl-L-lysine + [Fe-S] cluster scaffold protein carrying a [4Fe-4S]2+ cluster + 2 S-Adenosyl-L-methionine + 2 Reduced [2Fe-2S] ferredoxin + 8 H+ <=> Dihydrolipoylprotein + [Fe-S] cluster scaffold protein + 2 Hydrogen sulfide + 4 Fe2+ + 2 L-Methionine + 2 5'-Deoxyadenosine + 2 Oxidized [2Fe-2S] ferredoxin (R12424, EC 2.8.1.8). Catalysed by lipoyl synthase: lipA.

Guanine ribonucleotide degradation, GMP => Urate (module M00959, complete in this genome)
1) GMP <=> Guanosine. GMP + H2O <=> Guanosine + Orthophosphate (R01227, EC 3.1.3.5, 3.1.3.-). Catalysed by 5'/3'-nucleotidase: surE; GMP/IMP 5'-nucleotidase: yrfG.
2) Guanosine <=> Guanine. Guanosine + Orthophosphate <=> Guanine + alpha-D-Ribose 1-phosphate (R02147, EC 2.4.2.1). Catalysed by purine-nucleoside/S-methyl-5'-thioadenosine phosphorylase / adenosine deaminase: pgeF; purine/pyrimidine-nucleoside phosphorylase: HUF19_04515.
3) Guanine <=> Xanthine. Guanine + H2O <=> Xanthine + Ammonia (R01676, EC 3.5.4.3). Catalysed by guanine deaminase: guaD (HUF19_15170).
4) Xanthine <=> Urate. Reaction R02103 (xdhA, xdhB), as in step 7 of module M00958.

Serine biosynthesis, glycerate-3P => serine (module M00020, complete in this genome)
1) 3-Phospho-D-glycerate <=> 3-Phosphonooxypyruvate. 3-Phospho-D-glycerate + NAD+ <=> 3-Phosphonooxypyruvate + NADH + H+ (R01513, EC 1.1.1.95). Catalysed by D-3-phosphoglycerate dehydrogenase / 2-oxoglutarate reductase: serA (HUF19_01710).
2) 3-Phosphonooxypyruvate <=> O-Phospho-L-serine. O-Phospho-L-serine + 2-Oxoglutarate <=> 3-Phosphonooxypyruvate + L-Glutamate (R04173, EC 2.6.1.52). Catalysed by phosphoserine aminotransferase: serC.
3) O-Phospho-L-serine <=> L-Serine. O-Phospho-L-serine + H2O <=> L-Serine + Orthophosphate (R00582, EC 3.1.3.3). Catalysed by phosphoserine phosphatase: serB (HUF19_03060); phosphoserine / homoserine phosphotransferase: thrH (HUF19_08390).

Adenine ribonucleotide biosynthesis, IMP => ADP,ATP (module M00049, complete in this genome)
1) IMP <=> N6-(1,2-Dicarboxyethyl)-AMP. Reaction R01135.
2) N6-(1,2-Dicarboxyethyl)-AMP <=> AMP. N6-(1,2-Dicarboxyethyl)-AMP <=> Fumarate + AMP (R01083, EC 4.3.2.2). Catalysed by adenylosuccinate lyase: purB.
3) AMP <=> ADP. ATP + AMP <=> 2 ADP (R00127, EC 2.7.4.3). Catalysed by adenylate kinase: adk (HUF19_05420).
4) ADP <=> ATP. ATP + NDP <=> ADP + Nucleoside triphosphate (R00331, EC 2.7.4.6). Catalysed by nucleoside-diphosphate kinase: ndk.

Betaine biosynthesis, choline => betaine (module M00555, complete in this genome)
1) Choline <=> Betaine aldehyde. Choline + Acceptor <=> Betaine aldehyde + Reduced acceptor (R01025, EC 1.1.99.1). Catalysed by choline dehydrogenase: betA (HUF19_06870).
2) Betaine aldehyde <=> Betaine. Betaine aldehyde + NAD+ + H2O <=> Betaine + NADH + 2 H+ (R02565, EC 1.2.1.8). Catalysed by betaine-aldehyde dehydrogenase: betB (HUF19_06865). Alternatively: Betaine aldehyde + NADP+ + H2O <=> Betaine + NADPH + 2 H+ (R02566, EC 1.2.1.8). Catalysed by betaine-aldehyde dehydrogenase: betB.

Dissimilatory nitrate reduction, nitrate => ammonia (module M00530, complete in this genome)
1) Nitrate <=> Nitrite. Nitrite + Acceptor + H2O <=> Nitrate + Reduced acceptor (R00798, EC 1.7.99.-). Catalysed by nitrate reductase / nitrite oxidoreductase, alpha subunit: HUF19_16530; nitrate reductase / nitrite oxidoreductase, beta subunit: narH (HUF19_16525); assimilatory nitrate reductase catalytic subunit: HUF19_07580; nitrate reductase gamma subunit: narI (HUF19_16515). Alternatively: Nitrate + Hydroquinone <=> Nitrite + Quinone + H2O (R09497, EC 1.7.5.1). Catalysed by nitrate reductase / nitrite oxidoreductase, alpha subunit: HUF19_16530; nitrate reductase / nitrite oxidoreductase, beta subunit: narH; nitrate reductase gamma subunit: narI.
2) Nitrite <=> Ammonia. Ammonia + 3 NAD+ + 2 H2O <=> Nitrite + 3 NADH + 3 H+ (R00787, EC 1.7.1.15, 1.7.1.4). Catalysed by nitrite reductase (NADH) large subunit: nirB (HUF19_07590); nitrite reductase (NADH) small subunit: nirD (HUF19_07595); nitrite reductase [NAD(P)H] large subunit: HUF19_07625.

Arginine biosynthesis, ornithine => arginine (module M00844, complete in this genome)
1) Carbamoyl phosphate + L-Ornithine <=> L-Citrulline. Carbamoyl phosphate + L-Ornithine <=> Orthophosphate + L-Citrulline (R01398, EC 2.1.3.3). Catalysed by ornithine carbamoyltransferase: argF (HUF19_12490).
2) L-Citrulline + L-Aspartate <=> N-(L-Arginino)succinate. ATP + L-Citrulline + L-Aspartate <=> AMP + Diphosphate + N-(L-Arginino)succinate (R01954, EC 6.3.4.5). Catalysed by argininosuccinate synthase: HUF19_05845.
3) N-(L-Arginino)succinate <=> L-Arginine + Fumarate. N-(L-Arginino)succinate <=> Fumarate + L-Arginine (R01086, EC 4.3.2.1). Catalysed by argininosuccinate lyase: argH (HUF19_00260).

dTDP-L-Rha biosynthesis, Glc-1P => dTDP-L-Rha (module M00793, complete in this genome)
1) D-Glucose 1-phosphate <=> dTDP-glucose. dTTP + D-Glucose 1-phosphate <=> Diphosphate + dTDP-glucose (R02328, EC 2.7.7.24). Catalysed by glucose-1-phosphate thymidylyltransferase: rfbA (HUF19_11110).
2) dTDP-glucose <=> dTDP-4-oxo-6-deoxy-D-glucose. dTDP-glucose <=> dTDP-4-oxo-6-deoxy-D-glucose + H2O (R06513, EC 4.2.1.46). Catalysed by dTDP-glucose 4,6-dehydratase: rfbB (HUF19_11115).
3) dTDP-4-oxo-6-deoxy-D-glucose <=> dTDP-4-dehydro-beta-L-rhamnose (R06514, EC 5.1.3.13). Catalysed by dTDP-4-dehydrorhamnose 3,5-epimerase: rfbC (HUF19_11895).
4) dTDP-4-dehydro-beta-L-rhamnose <=> dTDP-L-rhamnose. Reaction R02777.

Cysteine biosynthesis, serine => cysteine (module M00021, complete in this genome)
1) L-Serine <=> O-Acetyl-L-serine. L-Serine + Acetyl-CoA <=> O-Acetyl-L-serine + CoA (R00586, EC 2.3.1.30). Catalysed by serine O-acetyltransferase: cysE (HUF19_05485).
2) O-Acetyl-L-serine + Hydrogen sulfide <=> L-Cysteine. O-Acetyl-L-serine + Hydrogen sulfide <=> L-Cysteine + Acetate (R00897, EC 2.5.1.47). Catalysed by cysteine synthase: cysK (HUF19_06035).

CMP-KDO biosynthesis, ribulose-5P => CMP-KDO (module M00063, complete in this genome)
1) D-Ribulose 5-phosphate <=> D-Arabinose 5-phosphate. Reaction R01530.
2) D-Arabinose 5-phosphate <=> 3-Deoxy-D-manno-octulosonate 8-phosphate. 3-Deoxy-D-manno-octulosonate 8-phosphate + Orthophosphate <=> Phosphoenolpyruvate + D-Arabinose 5-phosphate + H2O (R03254, EC 2.5.1.55). Catalysed by 2-dehydro-3-deoxyphosphooctonate aldolase (KDO 8-P synthase): kdsA (HUF19_03910).
3) 3-Deoxy-D-manno-octulosonate 8-phosphate <=> 3-Deoxy-D-manno-octulosonate. Reaction R03350.
4) 3-Deoxy-D-manno-octulosonate <=> CMP-3-deoxy-D-manno-octulosonate. CTP + 3-Deoxy-D-manno-octulosonate <=> Diphosphate + CMP-3-deoxy-D-manno-octulosonate (R03351, EC 2.7.7.38). Catalysed by 3-deoxy-manno-octulosonate cytidylyltransferase (CMP-KDO synthetase): kdsB (HUF19_09380).
